One subsystem of AGORA2 Enterococcus durans ATCC 6056, a genome-scale metabolic model of Enterococcus durans ATCC 6056, version 2.01: 166 reactions and 185 genes (part 1 of 2).

1. 1,5-Diaminopentane (cadaverine) export
   1,5-Diaminopentane [cytosol] -> 1,5-Diaminopentane [extracellular space]

2. 2-Demethylmenaquinone 8 uptake via ABC transporter
   2-Demethylmenaquinone 8 [extracellular space] + ATP [cytosol] + H2O [cytosol] -> 2-Demethylmenaquinone 8 [cytosol] + ADP [cytosol] + H+ [cytosol] + phosphate [cytosol]

3. 3-Methyl-2-oxopentanoate transport via proton symport reversible
   3-methyl-2-oxopentanoate [extracellular space] + H+ [extracellular space] <-> 3-methyl-2-oxopentanoate [cytosol] + H+ [cytosol]

4. Acetaldehyde Reversible Transport
   Acetaldehyde [extracellular space] <-> Acetaldehyde [cytosol]

5. N-acetylglucosamine transport via proton symport irreversible
   N-acetyl-D-glucosamine [extracellular space] + H+ [extracellular space] -> N-acetyl-D-glucosamine [cytosol] + H+ [cytosol]

6. N-Acetyl-D-glucosamine transport via PEP:Pyr PTS, EC 2.7.1.69
   N-acetyl-D-glucosamine [extracellular space] + Phosphoenolpyruvate [cytosol] -> N-acetyl-D-glucosamine 6-phosphate(2-) [cytosol] + Pyruvate [cytosol]
   Genes: g.29871.CDS.255 and g.29871.CDS.79 and (g.29871.CDS.287 or g.29871.CDS.441 or g.29871.CDS.595 or g.29871.CDS.599) and (g.29871.CDS.599 or g.29871.CDS.595 or g.29871.CDS.287 or g.29871.CDS.441)

7. R acetoin diffusion
   (R)-Acetoin [extracellular space] <-> (R)-Acetoin [cytosol]

8. acetate transporter
   Acetate [extracellular space] <-> Acetate [cytosol]

9. Adenosine Transport Cnt3
   Adenosine [extracellular space] + H+ [extracellular space] <-> Adenosine [cytosol] + H+ [cytosol]
   Genes: g.29871.CDS.2454

10. L-alanyl-L-aspartate transport via ABC system
   L-alanyl-L-aspartate [extracellular space] + ATP [cytosol] + H2O [cytosol] -> ADP [cytosol] + L-alanyl-L-aspartate [cytosol] + H+ [cytosol] + phosphate [cytosol]
   Genes: (g.29871.CDS.131 or g.29871.CDS.1955) or (g.29871.CDS.823 or g.29871.CDS.1022) or (g.29871.CDS.1876 or g.29871.CDS.152) or (g.29871.CDS.352 or g.29871.CDS.1917)

11. L-alanyl-L-glutamine transport via ABC system
   L-alanyl-L-glutamine [extracellular space] + ATP [cytosol] + H2O [cytosol] -> ADP [cytosol] + L-alanyl-L-glutamine [cytosol] + H+ [cytosol] + phosphate [cytosol]
   Genes: (g.29871.CDS.131 or g.29871.CDS.1955) or (g.29871.CDS.823 or g.29871.CDS.1022) or (g.29871.CDS.152 or g.29871.CDS.1876) or (g.29871.CDS.352 or g.29871.CDS.1917)

12. L-alanyl-L-glutamate transport via ABC system
   L-alanyl-L-glutamate [extracellular space] + ATP [cytosol] + H2O [cytosol] -> ADP [cytosol] + L-alanyl-L-glutamate [cytosol] + H+ [cytosol] + phosphate [cytosol]
   Genes: (g.29871.CDS.1955 or g.29871.CDS.131) or (g.29871.CDS.1022 or g.29871.CDS.823) or (g.29871.CDS.152 or g.29871.CDS.1876) or (g.29871.CDS.352 or g.29871.CDS.1917)

13. L-alanylglycine transport via ABC system
   L-alanylglycine [extracellular space] + ATP [cytosol] + H2O [cytosol] -> ADP [cytosol] + L-alanylglycine [cytosol] + H+ [cytosol] + phosphate [cytosol]
   Genes: (g.29871.CDS.131 or g.29871.CDS.1955) or (g.29871.CDS.1022 or g.29871.CDS.823) or (g.29871.CDS.152 or g.29871.CDS.1876) or (g.29871.CDS.1917 or g.29871.CDS.352)

14. L-alanyl-L-histidine transport via ABC system
   L-alanyl-L-histidine [extracellular space] + ATP [cytosol] + H2O [cytosol] -> ADP [cytosol] + L-alanyl-L-histidine [cytosol] + H+ [cytosol] + phosphate [cytosol]
   Genes: (g.29871.CDS.131 or g.29871.CDS.1955) or (g.29871.CDS.823 or g.29871.CDS.1022) or (g.29871.CDS.1876 or g.29871.CDS.152) or (g.29871.CDS.352 or g.29871.CDS.1917)

15. L-alanyl-L-leucine transport via ABC system
   L-alanyl-L-leucine [extracellular space] + ATP [cytosol] + H2O [cytosol] -> ADP [cytosol] + L-alanyl-L-leucine [cytosol] + H+ [cytosol] + phosphate [cytosol]
   Genes: (g.29871.CDS.131 or g.29871.CDS.1955) or (g.29871.CDS.1022 or g.29871.CDS.823) or (g.29871.CDS.1876 or g.29871.CDS.152) or (g.29871.CDS.352 or g.29871.CDS.1917)

16. Transport of Alanine via Pat4
   L-alanine [extracellular space] <-> L-alanine [cytosol]
   Genes: 1140001.4.191.peg or 1140001.4.653.peg or 1140001.4.982.peg

17. L-alanyl-L-threonine transport via ABC system
   L-alanyl-L-threonine [extracellular space] + ATP [cytosol] + H2O [cytosol] -> ADP [cytosol] + L-alanyl-L-threonine [cytosol] + H+ [cytosol] + phosphate [cytosol]
   Genes: (g.29871.CDS.131 or g.29871.CDS.1955) or (g.29871.CDS.1022 or g.29871.CDS.823) or (g.29871.CDS.1876 or g.29871.CDS.152) or (g.29871.CDS.352 or g.29871.CDS.1917)

18. arbutin transport via PEP:Pyr PTS
   Arbutin [extracellular space] + Phosphoenolpyruvate [cytosol] -> Arbutin 6-phosphate [cytosol] + Pyruvate [cytosol]
   Genes: (g.29871.CDS.1385 or g.29871.CDS.2283 or g.29871.CDS.631) and g.29871.CDS.255 and g.29871.CDS.79 and (g.29871.CDS.1385 or g.29871.CDS.631 or g.29871.CDS.2283) and (g.29871.CDS.1385 or g.29871.CDS.631 or g.29871.CDS.2283)

19. L-arabinose transport via ABC system, EC 3.6.3.17
   L-arabinose [extracellular space] + ATP [cytosol] + H2O [cytosol] -> ADP [cytosol] + L-arabinose [cytosol] + H+ [cytosol] + phosphate [cytosol]
   Genes: (g.29871.CDS.737 and g.29871.CDS.924 and g.29871.CDS.143) or g.29871.CDS.1311

20. L arginine transport in via proton symport
   L-arginine [extracellular space] + H+ [extracellular space] -> L-arginine [cytosol] + H+ [cytosol]

21. Y+Lat2 Utilized Transport
   L-arginine [extracellular space] + Ornithine [cytosol] <-> L-arginine [cytosol] + Ornithine [extracellular space]
   Genes: 1140001.4.2643.peg or 1140001.4.666.peg or 1140001.4.667.peg

22. arsenobetaine transport in via ABC system
   Arsenobetaine [extracellular space] + ATP [cytosol] + H2O [cytosol] -> ADP [cytosol] + Arsenobetaine [cytosol] + H+ [cytosol] + phosphate [cytosol]
   Genes: g.29871.CDS.1351 and g.29871.CDS.1439 and g.29871.CDS.1439

23. Biotin transport via ABC system
   ATP [cytosol] + Biotin [extracellular space] + H2O [cytosol] -> ADP [cytosol] + Biotin [cytosol] + H+ [cytosol] + phosphate [cytosol]
   Genes: 1140001.4.165_16.peg

24. Calcium transport via proton antiport, irreversible
   calcium(2+) [extracellular space] + H+ [cytosol] -> calcium(2+) [cytosol] + H+ [extracellular space]

25. cadmium transport out via ABC system, EC 3.6.3.3, 3.6.3.46
   ATP [cytosol] + Cadmium [cytosol] + H2O [cytosol] -> ADP [cytosol] + Cadmium [extracellular space] + H+ [cytosol] + phosphate [cytosol]
   Genes: g.29871.CDS.2684 or g.29871.CDS.2523 or g.29871.CDS.2615 or g.29871.CDS.3117 or g.29871.CDS.642 or g.29871.CDS.1290 or g.29871.CDS.1636 or g.29871.CDS.1146 or g.29871.CDS.3074 or g.29871.CDS.2074

26. cellobiose transport via PEPPyr PTS
   cellobiose [extracellular space] + Phosphoenolpyruvate [cytosol] -> 6-Phospho-beta-D-glucosyl-(1,4)-D-glucose [cytosol] + Pyruvate [cytosol]
   Genes: ((g.29871.CDS.2008 or g.29871.CDS.1664 or g.29871.CDS.1768 or g.29871.CDS.304 or g.29871.CDS.1670 or g.29871.CDS.265 or g.29871.CDS.2580 or g.29871.CDS.293 or g.29871.CDS.156 or g.29871.CDS.787) and (g.29871.CDS.897 or g.29871.CDS.403)) or (g.29871.CDS.1347 or g.29871.CDS.614 or g.29871.CDS.1578 or g.29871.CDS.230 or g.29871.CDS.933)

27. L-cysteinylglycine transport via ABC system
   ATP [cytosol] + L-cysteinylglycine [extracellular space] + H2O [cytosol] -> ADP [cytosol] + L-cysteinylglycine [cytosol] + H+ [cytosol] + phosphate [cytosol]
   Genes: (g.29871.CDS.1955 or g.29871.CDS.131) or (g.29871.CDS.823 or g.29871.CDS.1022) or (g.29871.CDS.152 or g.29871.CDS.1876) or (g.29871.CDS.1917 or g.29871.CDS.352)

28. choline transport via ABC system
   ATP [cytosol] + Choline [extracellular space] + H2O [cytosol] -> ADP [cytosol] + Choline [cytosol] + H+ [cytosol] + phosphate [cytosol]
   Genes: g.29871.CDS.686 and g.29871.CDS.617 and g.29871.CDS.375 and g.29871.CDS.532

29. Choline ABC transport
   ATP [cytosol] + Choline sulfate [extracellular space] + H2O [cytosol] -> ADP [cytosol] + Choline sulfate [cytosol] + H+ [cytosol] + phosphate [cytosol]
   Genes: g.29871.CDS.617 and g.29871.CDS.686 and g.29871.CDS.375 and g.29871.CDS.532

30. CO2 Transporter via Diffusion
   CO2 [extracellular space] <-> CO2 [cytosol]

31. cobalt transport in/out via permease (no H+)
   Co2+ [cytosol] <-> Co2+ [extracellular space]
   Genes: g.29871.CDS.636

32. L-carnitine transport via ABC system
   ATP [cytosol] + L-Carnitine [extracellular space] + H2O [cytosol] -> ADP [cytosol] + L-Carnitine [cytosol] + H+ [cytosol] + phosphate [cytosol]
   Genes: g.29871.CDS.686 and g.29871.CDS.617 and g.29871.CDS.375 and g.29871.CDS.532

33. cytosine transport in via proton symport
   cytosine [extracellular space] + H+ [extracellular space] -> cytosine [cytosol] + H+ [cytosol]

34. Crotono-betaine ABC transport
   ATP [cytosol] + crotonobetaine [extracellular space] + H2O [cytosol] -> ADP [cytosol] + crotonobetaine [cytosol] + H+ [cytosol] + phosphate [cytosol]
   Genes: g.29871.CDS.1351 and g.29871.CDS.1439 and g.29871.CDS.1439

35. Cytidine Transport in via Proton Symport, Reversible
   Cytidine [extracellular space] + H+ [extracellular space] <-> Cytidine [cytosol] + H+ [cytosol]
   Genes: g.29871.CDS.2454

36. deoxyadenosine transport in via proton symport reversible
   2-deoxyadenosine [extracellular space] + H+ [extracellular space] <-> 2-deoxyadenosine [cytosol] + H+ [cytosol]
   Genes: unknown gene and g.29871.CDS.2454

37. D-Alanine Transport via Proton Symport
   D-alanine [extracellular space] + H+ [extracellular space] <-> D-alanine [cytosol] + H+ [cytosol]
   Genes: (g.29871.CDS.514 or g.29871.CDS.502 or g.29871.CDS.639) or (unknown gene and (g.29871.CDS.639 or g.29871.CDS.502 or g.29871.CDS.514))

38. deoxycytidine transport in via proton symport reversible
   Deoxycytidine [extracellular space] + H+ [extracellular space] <-> Deoxycytidine [cytosol] + H+ [cytosol]
   Genes: g.29871.CDS.2454

39. Dextrin uptake via ABC transporter
   ATP [cytosol] + Dextrin [extracellular space] + H2O [cytosol] -> ADP [cytosol] + Dextrin [cytosol] + H+ [cytosol] + phosphate [cytosol]

40. Gemcitabine (2,2-difluorodeoxycytidine) Purine nucleoside ABC transporter
   ATP [cytosol] + Gemcitabine [extracellular space] + H2O [cytosol] -> ADP [cytosol] + Gemcitabine [cytosol] + H+ [cytosol] + phosphate [cytosol]

41. 2,2-Difluorodeoxyuridine export
   2,2-Difluorodeoxyuridine [cytosol] -> 2,2-Difluorodeoxyuridine [extracellular space]

42. deoxyguanosine transport in via proton symport
   Deoxyguanosine [extracellular space] + H+ [extracellular space] -> Deoxyguanosine [cytosol] + H+ [cytosol]
   Genes: g.29871.CDS.2454

43. deoxyinosine transport in via proton symport
   Deoxyinosine [extracellular space] + H+ [extracellular space] -> Deoxyinosine [cytosol] + H+ [cytosol]
   Genes: g.29871.CDS.2454

44. L-Dopa/Dopamine antiport
   L-dopa [extracellular space] + Dopamine [cytosol] <-> L-dopa [cytosol] + Dopamine [extracellular space]
   Genes: 1140001.4.308.peg or 1140001.4.981.peg

45. L-Dopa/Dopamine antiport via Na+ and proton
   L-dopa [extracellular space] + Dopamine [cytosol] + H+ [cytosol] + Sodium [extracellular space] <-> L-dopa [cytosol] + Dopamine [extracellular space] + H+ [extracellular space] + Sodium [cytosol]
   Genes: 1140001.4.309.peg

46. Deoxyribose transport via ABC system
   ATP [cytosol] + 2-deoxy-D-ribose [extracellular space] + H2O [cytosol] -> ADP [cytosol] + 2-deoxy-D-ribose [cytosol] + H+ [cytosol] + phosphate [cytosol]
   Genes: unknown genes and g.29871.CDS.111

47. d_Serine transport via proton symport
   H+ [extracellular space] + D-serine [extracellular space] <-> H+ [cytosol] + D-serine [cytosol]
   Genes: g.29871.CDS.502 or g.29871.CDS.514 or g.29871.CDS.639

48. deoxyuridine transport in via proton symport
   Deoxyuridine [extracellular space] + H+ [extracellular space] -> Deoxyuridine [cytosol] + H+ [cytosol]
   Genes: g.29871.CDS.2454

49. ethanol reversible transport via proton symport
   Ethanol [extracellular space] + H+ [extracellular space] <-> Ethanol [cytosol] + H+ [cytosol]

50. iron (II) transport via ABC system
   ATP [cytosol] + Fe2+ [extracellular space] + H2O [cytosol] -> ADP [cytosol] + Fe2+ [cytosol] + H+ [cytosol] + phosphate [cytosol]
   Genes: g.29871.CDS.1838

51. iron (III) transport via ABC system, EC 3.6.3.30
   ATP [cytosol] + Fe3+ [extracellular space] + H2O [cytosol] -> ADP [cytosol] + Fe3+ [cytosol] + H+ [cytosol] + phosphate [cytosol]

52. Ferrichrome transport via ABC module
   ATP [cytosol] + Ferrichrome [extracellular space] + H2O [cytosol] -> ADP [cytosol] + Ferrichrome [cytosol] + H+ [cytosol] + phosphate [cytosol]
   Genes: (g.29871.CDS.651 or g.29871.CDS.522) and g.29871.CDS.785 and g.29871.CDS.199

53. formate transport via diffusion
   Formate [extracellular space] <-> Formate [cytosol]

54. D-fructose transport via PEP:Pyr PTS
   D-Fructose [extracellular space] + Phosphoenolpyruvate [cytosol] -> D-Fructose 1-phosphate [cytosol] + Pyruvate [cytosol]
   Genes: g.29871.CDS.1340 and g.29871.CDS.79 and g.29871.CDS.255 and g.29871.CDS.1340 and (g.29871.CDS.658 or g.29871.CDS.1340)

55. D-galactonate transport via proton symport, reversible
   D-Galactonate [extracellular space] + H+ [extracellular space] <-> D-Galactonate [cytosol] + H+ [cytosol]
   Genes: g.29871.CDS.2583

56. Galactitol transport via PEP:Pyr PTS
   galactitol [extracellular space] + Phosphoenolpyruvate [cytosol] -> Galactitol 1-phosphate [cytosol] + Pyruvate [cytosol]
   Genes: g.29871.CDS.255 and unknown gene and g.29871.CDS.79 and unknown genes

57. D-galactose transport via ABC system, EC 3.6.3.17
   ATP [cytosol] + D-Galactose [extracellular space] + H2O [cytosol] -> ADP [cytosol] + D-Galactose [cytosol] + H+ [cytosol] + phosphate [cytosol]

58. Galactose Transport (Uniport)
   D-Galactose [extracellular space] <-> D-Galactose [cytosol]

59. D-glucosamine transport via PEP:Pyr PTS
   D-Glucosamine [extracellular space] + Phosphoenolpyruvate [cytosol] -> D-Glucosamine 6-phosphate [cytosol] + Pyruvate [cytosol]
   Genes: g.29871.CDS.255 and g.29871.CDS.79

60. gbbtn[c] ABC transport
   ATP [cytosol] + gamma-butyrobetaine [extracellular space] + H2O [cytosol] -> ADP [cytosol] + gamma-butyrobetaine [cytosol] + H+ [cytosol] + phosphate [cytosol]
   Genes: g.29871.CDS.1351 and g.29871.CDS.1439 and g.29871.CDS.1439

61. D-glucose transport via ABC system, EC 3.6.3.17
   ATP [cytosol] + D-glucose [extracellular space] + H2O [cytosol] -> ADP [cytosol] + D-glucose [cytosol] + H+ [cytosol] + phosphate [cytosol]
   Genes: (g.29871.CDS.143 and g.29871.CDS.924 and g.29871.CDS.737) or g.29871.CDS.1311

62. D-glucose transport via PEP:Pyr PTS
   D-glucose [extracellular space] + Phosphoenolpyruvate [cytosol] -> D-Glucose 6-phosphate [cytosol] + Pyruvate [cytosol]
   Genes: (unknown gene and g.29871.CDS.255 and unknown genes and g.29871.CDS.79) or ((g.29871.CDS.584 or g.29871.CDS.585) and (g.29871.CDS.585 or g.29871.CDS.584))

63. L-glutamine transport via ABC system, EC 3.6.3.21
   ATP [cytosol] + L-glutamine [extracellular space] + H2O [cytosol] -> ADP [cytosol] + L-glutamine [cytosol] + H+ [cytosol] + phosphate [cytosol]
   Genes: unknown genes and g.29871.CDS.2088

64. Glycyl-L-asparagine transport via ABC system
   ATP [cytosol] + Glycyl-L-asparagine [extracellular space] + H2O [cytosol] -> ADP [cytosol] + Glycyl-L-asparagine [cytosol] + H+ [cytosol] + phosphate [cytosol]
   Genes: (g.29871.CDS.131 or g.29871.CDS.1955) or (g.29871.CDS.823 or g.29871.CDS.1022) or (g.29871.CDS.1876 or g.29871.CDS.152) or (g.29871.CDS.352 or g.29871.CDS.1917)

65. Glycyl-L-aspartate transport via ABC system
   ATP [cytosol] + Glycyl-L-aspartate [extracellular space] + H2O [cytosol] -> ADP [cytosol] + Glycyl-L-aspartate [cytosol] + H+ [cytosol] + phosphate [cytosol]
   Genes: (g.29871.CDS.1955 or g.29871.CDS.131) or (g.29871.CDS.823 or g.29871.CDS.1022) or (g.29871.CDS.1876 or g.29871.CDS.152) or (g.29871.CDS.1917 or g.29871.CDS.352)

66. Glycine betaine transport via ABC system
   ATP [cytosol] + glycine betaine [extracellular space] + H2O [cytosol] -> ADP [cytosol] + glycine betaine [cytosol] + H+ [cytosol] + phosphate [cytosol]
   Genes: (g.29871.CDS.1439 and g.29871.CDS.1439 and g.29871.CDS.1351) or g.29871.CDS.2282 or g.29871.CDS.2834 or g.29871.CDS.1351

67. Gly-Cys ABC transporter
   ATP [cytosol] + Gly-Cys [extracellular space] + H2O [cytosol] -> ADP [cytosol] + Gly-Cys [cytosol] + H+ [cytosol] + phosphate [cytosol]
   Genes: (g.29871.CDS.1955 or g.29871.CDS.131) or (g.29871.CDS.1022 or g.29871.CDS.823) or (g.29871.CDS.1876 or g.29871.CDS.152) or (g.29871.CDS.352 or g.29871.CDS.1917)

68. Glycerol Transport via Channel
   Glycerol [cytosol] <-> Glycerol [extracellular space]
   Genes: g.29871.CDS.635 or g.29871.CDS.45

69. Glycyl-L-glutamine transport via ABC system
   ATP [cytosol] + Glycyl-L-glutamine [extracellular space] + H2O [cytosol] -> ADP [cytosol] + Glycyl-L-glutamine [cytosol] + H+ [cytosol] + phosphate [cytosol]
   Genes: (g.29871.CDS.131 or g.29871.CDS.1955) or (g.29871.CDS.1022 or g.29871.CDS.823) or (g.29871.CDS.1876 or g.29871.CDS.152) or (g.29871.CDS.1917 or g.29871.CDS.352)

70. Glycyl-L-glutamate transport via ABC system
   ATP [cytosol] + Glycyl-L-glutamate [extracellular space] + H2O [cytosol] -> ADP [cytosol] + Glycyl-L-glutamate [cytosol] + H+ [cytosol] + phosphate [cytosol]
   Genes: (g.29871.CDS.131 or g.29871.CDS.1955) or (g.29871.CDS.823 or g.29871.CDS.1022) or (g.29871.CDS.1876 or g.29871.CDS.152) or (g.29871.CDS.352 or g.29871.CDS.1917)

71. Transport of Glycylleucine by the Apical Pept1 Amino Acid Transporters
   Glycylleucine [extracellular space] + H+ [extracellular space] -> Glycylleucine [cytosol] + H+ [cytosol]
   Genes: (g.29871.CDS.131 or g.29871.CDS.1955) or (g.29871.CDS.1022 or g.29871.CDS.823) or (g.29871.CDS.1876 or g.29871.CDS.152) or (g.29871.CDS.352 or g.29871.CDS.1917)

72. Glycyl-L-methionine transport via ABC system
   ATP [cytosol] + Glycyl-L-methionine [extracellular space] + H2O [cytosol] -> ADP [cytosol] + Glycyl-L-methionine [cytosol] + H+ [cytosol] + phosphate [cytosol]
   Genes: (g.29871.CDS.131 or g.29871.CDS.1955) or (g.29871.CDS.1022 or g.29871.CDS.823) or (g.29871.CDS.152 or g.29871.CDS.1876) or (g.29871.CDS.1917 or g.29871.CDS.352)

73. Glycyl-L-phenylalanine transport via ABC system
   ATP [cytosol] + Glycylphenylalanine [extracellular space] + H2O [cytosol] -> ADP [cytosol] + Glycylphenylalanine [cytosol] + H+ [cytosol] + phosphate [cytosol]
   Genes: (g.29871.CDS.131 or g.29871.CDS.1955) or (g.29871.CDS.1022 or g.29871.CDS.823) or (g.29871.CDS.152 or g.29871.CDS.1876) or (g.29871.CDS.352 or g.29871.CDS.1917)

74. Glycyl-L-proline transport via ABC system
   ATP [cytosol] + Glycylproline [extracellular space] + H2O [cytosol] -> ADP [cytosol] + Glycylproline [cytosol] + H+ [cytosol] + phosphate [cytosol]
   Genes: (g.29871.CDS.1955 or g.29871.CDS.131) or (g.29871.CDS.1022 or g.29871.CDS.823) or (g.29871.CDS.1876 or g.29871.CDS.152) or (g.29871.CDS.352 or g.29871.CDS.1917)

75. Glycyl-L-tyrosine transport via ABC system
   ATP [cytosol] + Glycyl-L-tyrosine [extracellular space] + H2O [cytosol] -> ADP [cytosol] + Glycyl-L-tyrosine [cytosol] + H+ [cytosol] + phosphate [cytosol]
   Genes: (g.29871.CDS.131 or g.29871.CDS.1955) or (g.29871.CDS.1022 or g.29871.CDS.823) or (g.29871.CDS.1876 or g.29871.CDS.152) or (g.29871.CDS.1917 or g.29871.CDS.352)

76. Glycine Reversible Transport via Proton Symport
   Glycine [extracellular space] + H+ [extracellular space] <-> Glycine [cytosol] + H+ [cytosol]
   Genes: 1140001.4.191_7.peg or 1140001.4.653_7.peg or 1140001.4.982_7.peg

77. guanine transport in via proton symport
   Guanine [extracellular space] + H+ [extracellular space] -> Guanine [cytosol] + H+ [cytosol]

78. H2O Transport via Diffusion
   H2O [extracellular space] <-> H2O [cytosol]

79. Heme transport via ABC system, EC 3.6.3.41
   ATP [cytosol] + H2O [cytosol] + Protoheme [extracellular space] -> ADP [cytosol] + H+ [cytosol] + Protoheme [cytosol] + phosphate [cytosol]

80. Mercury (Hg+2) ABC transporter
   ATP [cytosol] + H2O [cytosol] + Hg2+ [cytosol] -> ADP [cytosol] + H+ [cytosol] + Hg2+ [extracellular space] + phosphate [cytosol]
   Genes: g.29871.CDS.1290 or g.29871.CDS.1636 or g.29871.CDS.2074 or g.29871.CDS.1146 or g.29871.CDS.3074 or g.29871.CDS.2684 or g.29871.CDS.2615 or g.29871.CDS.2523 or g.29871.CDS.3117 or g.29871.CDS.642

Subsystem: Transport, extracellular